Amino sugar and nucleotide sugar metabolism in Acaryochloris marina MBIC11017
Subsystem of KBase model GCF_000018105.1, a genome-scale metabolic model of Acaryochloris marina MBIC11017. It holds 11 reactions and 19 genes.
The model file names no subsystems; reactions are grouped by the subsystem or pathway that their identifiers have in BiGG, VMH, KEGG or MetaCyc, so a group may be only a fragment of its pathway.

1. N-Acetyl-D-glucosamine-6-phosphate amidohydrolase (rxn01484_c0), EC 3.5.1.25
   H2O + N-Acetyl-D-glucosamine 6-phosphate ⇌ Acetate + D-Glucosamine phosphate  (cytosol)
   Genes: AM1_RS03795
   KEGG R02059

2. D-Glucosamine 1-phosphate 1,6-phosphomutase (rxn01485_c0), EC 5.4.2.10
   D-Glucosamine1-phosphate ⇌ D-Glucosamine phosphate  (cytosol)
   Genes: AM1_RS20670 and AM1_RS15555
   KEGG R02060

3. UDP-N-acetylmuramate:NADP+ oxidoreductase (rxn02285_c0), EC 1.1.1.158, 1.3.1.98
   NADP + UDP-MurNAc ⇌ NADPH + H+ + UDP-N-acetylglucosamine enolpyruvate  (cytosol)
   Genes: AM1_RS08040
   KEGG R03192

4. Phosphoenolpyruvate:UDP-N-acetyl-D-glucosamine 1-carboxyvinyl-transferase (rxn00461_c0), EC 2.5.1.7
   UDP-N-acetylglucosamine + Phosphoenolpyruvate ⇌ Phosphate + UDP-N-acetylglucosamine enolpyruvate  (cytosol)
   Genes: AM1_RS04175
   KEGG R00660

5. chitobiose N-acetylglucosaminohydrolase (rxn00016_c0), EC 3.2.1.52
   H2O + Chitobiose → 2 N-Acetyl-D-glucosamine  (cytosol)
   Genes: AM1_RS13995
   KEGG R00022

6. N-acetyl-D-glucosamine 2-epimerase (rxn00897_c0), EC 2.7.1.59, 5.1.3.8
   N-Acetyl-D-glucosamine ⇌ N-Acetyl-D-mannosamine  (cytosol)
   Genes: AM1_RS17430
   KEGG R01207

7. Acetyl-CoA:D-glucosamine-1-phosphate N-acetyltransferase (rxn03638_c0), EC 2.3.1.157
   Acetyl-CoA + D-Glucosamine1-phosphate → CoA + H+ + N-Acetyl-D-glucosamine1-phosphate  (cytosol)
   Genes: AM1_RS22080
   KEGG R05332

8. UTP:N-acetyl-alpha-D-glucosamine-1-phosphate uridylyltransferase (rxn00293_c0), EC 2.7.7.23
   UTP + N-Acetyl-D-glucosamine1-phosphate ⇌ PPi + UDP-N-acetylglucosamine  (cytosol)
   Genes: AM1_RS22080
   KEGG R00416

9. UDP-N-acetyl-D-glucosamine 2-epimerase (rxn00292_c0), EC 3.2.1.183, 5.1.3.14
   H2O + UDP-N-acetylglucosamine → UDP + N-Acetyl-D-mannosamine  (cytosol)
   Genes: AM1_RS14165
   KEGG R00414

10. UDP-N-acetyl-D-glucosamine 4-epimerase (rxn00295_c0), EC 5.1.3.2, 5.1.3.7
   UDP-N-acetylglucosamine ⇌ UDP-N-acetyl-D-galactosamine  (cytosol)
   Genes: AM1_RS12240 and AM1_RS20275 and AM1_RS26050 and AM1_RS25230 and AM1_RS09220 and AM1_RS16355 and AM1_RS09825 and AM1_RS01695 and AM1_RS09835 and AM1_RS26090
   KEGG R00418

11. UDP-N-acetyl-D-glucosamine 2-epimerase (rxn00297_c0), EC 5.1.3.14
   UDP-N-acetylglucosamine ⇌ UDP-N-acetyl-D-mannosamine  (cytosol)
   Genes: AM1_RS14165
   KEGG R00420